One subsystem of AGORA2 Enterobacter hormaechei YT3, a genome-scale metabolic model of Enterobacter hormaechei YT3, version 2.01: 191 reactions and 26 genes (part 1 of 2).

- 14-methyl-hexa-decanoyl-ACP + Coenzyme A ⇌ acyl carrier protein + fa12coa,Anteiso-C17:0 CoA Anteisoheptadecanoyl-CoA in the cytosol. 14-methyl-hexa-decanoyl-ACP[acyl-carrier-protein] transferase (EC 2.3.1.180), encoded by g.31510.CDS.2713. MetaNetX MNXR53361.
- 2-methylbutanoyl-CoA(4-) + acyl carrier protein ⇌ 2-methylbutanoyl-ACP,2-methylbutyryl-ACP + Coenzyme A in the cytosol. 2-methylbutanoyl-CoA[acyl-carrier-protein] transferase (EC 2.3.1.180), encoded by g.31510.CDS.2713. MetaNetX MNXR53357.
- 12-methyl-tetra-decanoyl-ACP + Coenzyme A ⇌ acyl carrier protein + fa4coa,Anteiso-C15:0 CoA Anteisopentadecanoyl-CoA in the cytosol. 12-methyl-tetra-decanoyl-ACP[acyl-carrier-protein] transferase (EC 2.3.1.180), encoded by g.31510.CDS.2713. MetaNetX MNXR53360.
- acyl carrier protein + isobutyryl-CoA(4-) ⇌ 2-methylpropionyl-ACP,isobutyryl-ACP + Coenzyme A in the cytosol. 2-methylpropionyl-CoA[acyl-carrier-protein] transferase (EC 2.3.1.180), encoded by g.31510.CDS.2713. MetaNetX MNXR53359.
- 14-methyl-pentadecanoyl-ACP + Coenzyme A ⇌ acyl carrier protein + fa6coa,Iso-C16:0 CoA Isohexadecanoyl-CoA in the cytosol. 14-methyl-pentadecanoyl-ACP[acyl-carrier-protein] transferase (EC 2.3.1.180), encoded by g.31510.CDS.2713. MetaNetX MNXR53365.
- 15-methyl-hexa-decanoyl-ACP + Coenzyme A ⇌ acyl carrier protein + fa11coa, Iso-C17:0 CoA Isoheptadecanoyl-CoA in the cytosol. 15-methyl-hexa-decanoyl-ACP[acyl-carrier-protein] transferase (EC 2.3.1.180), encoded by g.31510.CDS.2713. MetaNetX MNXR53363.
- 13-methyl-tetra-decanoyl-ACP + Coenzyme A ⇌ acyl carrier protein + fa3coa,Iso-C15:0 CoA Isopentadecanoyl-CoA in the cytosol. 13-methyl-tetra-decanoyl-ACP[acyl-carrier-protein] transferase (EC 2.3.1.180), encoded by g.31510.CDS.2713. MetaNetX MNXR53362.
- 12-methyl-tridecanoyl-ACP + Coenzyme A ⇌ acyl carrier protein + fa1coa,Iso-C14:0 CoA Isotetradecanoyl-CoA in the cytosol. 12-methyl-tridecanoyl-ACP[acyl-carrier-protein] transferase (EC 2.3.1.180), encoded by g.31510.CDS.2713. MetaNetX MNXR53364.
- acyl carrier protein + Isovaleryl-CoA ⇌ 3-methylbutanoyl-ACP,isovaleryl-ACP + Coenzyme A in the cytosol. 3-methylbutanoyl-CoA[acyl-carrier-protein] transferase (EC 2.3.1.180), encoded by g.31510.CDS.2713. MetaNetX MNXR53358.
- Coenzyme A + Palmitoyl-ACP (n-C16:0ACP) ⇌ acyl carrier protein + Palmitoyl-CoA (n-C16:0CoA) in the cytosol. hexadecanoyl-ACP[acyl-carrier-protein] transferase (EC 2.3.1.180), encoded by g.31510.CDS.2713. MetaNetX MNXR78083.
- Coenzyme A + Octadecanoyl-ACP (n-C18:0ACP) ⇌ acyl carrier protein + Stearoyl-CoA (n-C18:0CoA) in the cytosol. stearyl-ACP[acyl-carrier-protein] transferase (EC 2.3.1.180), encoded by g.31510.CDS.2713. MetaNetX MNXR53368.
- Coenzyme A + Myristoyl-ACP (n-C14:0ACP) ⇌ acyl carrier protein + Tetradecanoyl-CoA (n-C14:0CoA) in the cytosol. tetradecanoyl-ACP[acyl-carrier-protein] transferase (EC 2.3.1.180), encoded by g.31510.CDS.2713. MetaNetX MNXR53366.
- 1-tetradecanoyl-sn-glycerol 3-phosphate + Tetradecanoyl-CoA (n-C14:0CoA) → Coenzyme A + 1,2-ditetradecanoyl-sn-glycerol 3-phosphate in the cytosol. myristoyl-1-acylglycerol-3-phosphate O-acyltransferase (EC 2.3.1.51), encoded by g.31510.CDS.1277 or g.31510.CDS.3400. MetaNetX MNXR94333.
- CTP + proton + 1,2-ditetradecanoyl-sn-glycerol 3-phosphate → CDP-1,2-ditetradecanoylglycerol + Diphosphate in the cytosol. CDP-diacylglycerol synthetase (n-C14:0) (EC 2.7.7.41), encoded by g.31510.CDS.824. MetaNetX MNXR82152.
- CDP-1,2-ditetradecanoylglycerol + Water → CMP + 2 proton + 1,2-ditetradecanoyl-sn-glycerol 3-phosphate in the cytosol. CDP-Diacylglycerol pyrophostatase (n-C14:0) (EC 3.6.1.26), encoded by g.31510.CDS.3132. MetaNetX MNXR81884.
- CDP-1,2-ditetradecanoylglycerol + Glycerol 3-phosphate → CMP + proton + Phosphatidylglycerophosphate (ditetradecanoyl, n-C14:0) in the cytosol. Phosphatidylglycerol synthase (n-C14:0) (EC 2.7.8.5), encoded by g.31510.CDS.1639. MetaNetX MNXR69693.
- Water + Phosphatidylglycerophosphate (ditetradecanoyl, n-C14:0) → Phosphatidylglycerol (ditetradecanoyl, n-C14:0) + hydrogenphosphate in the cytosol. phosphatidylglycerol phosphate phosphatase (n-C14:0) (EC 3.1.3.27), encoded by g.31510.CDS.2186. MetaNetX MNXR94243.
- 2 Phosphatidylglycerol (ditetradecanoyl, n-C14:0) ⇌ cardiolipin (tetratetradecanoyl, n-C14:0) + Glycerol in the cytosol. myristoyl-cardiolipin synthase (EC 2.7.8.-), encoded by g.31510.CDS.3128 or g.31510.CDS.2511. MetaNetX MNXR94338.
- 2 Phosphatidylglycerol (dihexadecanoyl, n-C16:0) ⇌ cardiolipin (tetrahexadecanoyl, n-C16:0) + Glycerol in the cytosol. palmitoyl-cardiolipin synthase (EC 2.7.8.-), encoded by g.31510.CDS.2511 or g.31510.CDS.3128. MetaNetX MNXR80553.
- 2 Phosphatidylglycerol (dioctadecanoyl, n-C18:0) ⇌ cardiolipin (tetraoctadecanoyl, n-C18:0) + Glycerol in the cytosol. stearoyl-cardiolipin synthase (EC 2.7.8.-), encoded by g.31510.CDS.3128 or g.31510.CDS.2511. MetaNetX MNXR80555.
- 2 Phosphatidylglycerol (12-methyl-tetradecanoyl, anteiso-C15) ⇌ cardiolipin (12-methyl-tetradecanoyl, anteiso-C15) + Glycerol in the cytosol. anteisopentadecanoyl-cardiolipin synthase (EC 2.7.8.-), encoded by g.31510.CDS.3128 or g.31510.CDS.2511. MetaNetX MNXR80560.
- 2 Phosphatidylglycerol (14-methyl-hexadecanoyl, anteiso-C17) ⇌ cardiolipin (14-methyl-hexadecanoyl, anteiso-C17) + Glycerol in the cytosol. anteisoheptadecanoyl-cardiolipin synthase (EC 2.7.8.-), encoded by g.31510.CDS.3128 or g.31510.CDS.2511. MetaNetX MNXR80557.
- 2 Phosphatidylglycerol (12-methyltridecanoyl, iso-C14) ⇌ cardiolipin (12-methyl-tridecanoyl, iso-C14) + Glycerol in the cytosol. isotetradecanoyl-cardiolipin synthase (EC 2.7.8.-), encoded by g.31510.CDS.3128 or g.31510.CDS.2511. MetaNetX MNXR80558.
- 2 Phosphatidylglycerol (13-methyltetradecanoyl, iso-C15) ⇌ cardiolipin (13-methyl-tetradecanoyl, iso-C15) + Glycerol in the cytosol. isopentadecanoyl-cardiolipin synthase (EC 2.7.8.-), encoded by g.31510.CDS.2511 or g.31510.CDS.3128. MetaNetX MNXR80559.
- 2 Phosphatidylglycerol (14-methylpentadecanoyl, iso-C16) ⇌ cardiolipin (14-methyl-pentadecanoyl, iso-C16) + Glycerol in the cytosol. isohexadecanoyl-cardiolipin synthase (EC 2.7.8.-), encoded by g.31510.CDS.2511 or g.31510.CDS.3128. MetaNetX MNXR80561.
- 2 Phosphatidylglycerol (15-methyl-hexadecanoyl, iso-C17) ⇌ cardiolipin (15-methyl-hexadecanoyl, iso-C17) + Glycerol in the cytosol. isoheptadecanoyl-cardiolipin synthase (EC 2.7.8.-), encoded by g.31510.CDS.2511 or g.31510.CDS.3128. MetaNetX MNXR80556.
- Glycerol + Nicotinamide adenine dinucleotide → glycerone + proton + Nicotinamide adenine dinucleotide - reduced in the cytosol. Glycerol dehydrogenase (EC 1.1.1.6), encoded by (g.31510.CDS.3772 or g.31510.CDS.525) or (g.31510.CDS.525 or g.31510.CDS.3772). MetaNetX MNXR69172.
- ATP + glycerone → ADP + Dihydroxyacetone phosphate + proton in the cytosol. dihydroxyacetone kinase (EC 2.7.1.29), encoded by g.31510.CDS.3700. MetaNetX MNXR1537.
- Glycerol 3-phosphate + Nicotinamide adenine dinucleotide ⇌ Dihydroxyacetone phosphate + proton + Nicotinamide adenine dinucleotide - reduced in the cytosol. Glycerol-3-Phosphate Dehydrogenase (NAD) (EC 1.1.1.94), encoded by g.31510.CDS.1079 or g.31510.CDS.1079. MetaNetX MNXR2438.
- ATP + Glycerol → ADP + Glycerol 3-phosphate + proton in the cytosol. Glycerol Kinase (EC 2.7.1.30), encoded by g.31510.CDS.3623. Rhea 21647; KEGG R00847; MetaNetX MNXR100348.
- Dodecanoyl-ACP (n-C12:0ACP) + Glycerol 3-phosphate → 1-acyl-sn-glycerol 3-phosphate(2-) + acyl carrier protein in the cytosol. glycerol-3-phosphate acyltransferase (C12:0) (EC 2.3.1.15), encoded by g.31510.CDS.1249 or (g.31510.CDS.2467 and g.31510.CDS.3775). MetaNetX MNXR55513.
- 1-acyl-sn-glycerol 3-phosphate(2-) + Dodecanoyl-ACP (n-C12:0ACP) → acyl carrier protein + 1,2-didodecanoyl-sn-glycerol 3-phosphate in the cytosol. 1-tetradecanoyl-sn-glycerol 3-phosphate O-acyltransferase (n-C12:0) (EC 2.3.1.51), encoded by g.31510.CDS.3400 or g.31510.CDS.1277. MetaNetX MNXR68311.
- CTP + proton + 1,2-didodecanoyl-sn-glycerol 3-phosphate → CDP-1,2-didodecanoylglycerol + Diphosphate in the cytosol. CDP-diacylglycerol synthetase (n-C12:0) (EC 2.7.7.41), encoded by g.31510.CDS.824. MetaNetX MNXR68647.
- CDP-1,2-didodecanoylglycerol + Water → CMP + 2 proton + 1,2-didodecanoyl-sn-glycerol 3-phosphate in the cytosol. CDP-Diacylglycerol pyrophostatase (n-C12:0) (EC 3.6.1.26), encoded by g.31510.CDS.3132. MetaNetX MNXR68488.
- CDP-1,2-didodecanoylglycerol + Glycerol 3-phosphate → CMP + proton + Phosphatidylglycerophosphate (didodecanoyl, n-C12:0) in the cytosol. Phosphatidylglycerol synthase (n-C12:0) (EC 2.7.8.5), encoded by g.31510.CDS.1639. MetaNetX MNXR69692.
- Water + Phosphatidylglycerophosphate (didodecanoyl, n-C12:0) → Phosphatidylglycerol (didodecanoyl, n-C12:0) + hydrogenphosphate in the cytosol. phosphatidylglycerol phosphate phosphatase (n-C14:0) (EC 3.1.3.27), encoded by g.31510.CDS.2186. MetaNetX MNXR69680.
- CDP-1,2-didodecanoylglycerol + L-serine → CMP + proton + phosphatidylserine (didodecanoyl, n-C12:0) in the cytosol. Phosphatidylserine syntase (n-C12:0) (EC 2.7.8.8), encoded by g.31510.CDS.3940. MetaNetX MNXR69812.
- proton + phosphatidylserine (didodecanoyl, n-C12:0) → Carbon dioxide + phosphatidylethanolamine (didodecanoyl, n-C12:0) in the cytosol. Phosphatidylserine decarboxylase (n-C12:0) (EC 4.1.1.65), encoded by g.31510.CDS.769. MetaNetX MNXR84034.
- 1-acyl-sn-glycerol 3-phosphate(2-) + Water → laurate + Glycerol 3-phosphate + proton in the cytosol. Lysophospholipase L1 (2-acylglycerophosphotidate, n-C12:0) (EC 3.1.1.5), encoded by g.31510.CDS.1329. MetaNetX MNXR3269.
- Glycerol 3-phosphate + Myristoyl-ACP (n-C14:0ACP) → 1-tetradecanoyl-sn-glycerol 3-phosphate + acyl carrier protein in the cytosol. glycerol-3-phosphate acyltransferase (C14:0) (EC 2.3.1.15), encoded by g.31510.CDS.1249 or (g.31510.CDS.2467 and g.31510.CDS.3775). MetaNetX MNXR69065.
- 1-tetradecanoyl-sn-glycerol 3-phosphate + Myristoyl-ACP (n-C14:0ACP) → acyl carrier protein + 1,2-ditetradecanoyl-sn-glycerol 3-phosphate in the cytosol. 1-tetradecanoyl-sn-glycerol 3-phosphate O-acyltransferase (n-C14:0) (EC 2.3.1.51), encoded by g.31510.CDS.1277 or g.31510.CDS.3400. MetaNetX MNXR81582.
- 1-tetradecanoyl-sn-glycerol 3-phosphate + Water → Glycerol 3-phosphate + proton + tetradecanoate (n-C14:0) in the cytosol. Lysophospholipase L1 (2-acylglycerophosphotidate, n-C14:0) (EC 3.1.1.5), encoded by g.31510.CDS.1329. MetaNetX MNXR3270.
- Glycerol 3-phosphate + cis-tetradec-7-enoyl-[acyl-carrier protein] (n-C14:1) → 1-tetradec-7-enoyl-sn-glycerol 3-phosphate + acyl carrier protein in the cytosol. glycerol-3-phosphate acyltransferase (C14:1) (EC 2.3.1.15), encoded by g.31510.CDS.1249 or (g.31510.CDS.3775 and g.31510.CDS.2467). MetaNetX MNXR69066.
- 1-tetradec-7-enoyl-sn-glycerol 3-phosphate + cis-tetradec-7-enoyl-[acyl-carrier protein] (n-C14:1) → acyl carrier protein + 1,2-ditetradec-7-enoyl-sn-glycerol 3-phosphate in the cytosol. 1-tetradec-7-enoyl-sn-glycerol 3-phosphate O-acyltransferase (n-C14:1) (EC 2.3.1.51), encoded by g.31510.CDS.1277 or g.31510.CDS.3400. MetaNetX MNXR68313.
- CTP + proton + 1,2-ditetradec-7-enoyl-sn-glycerol 3-phosphate → CDP-1,2-ditetradec-7-enoylglycerol + Diphosphate in the cytosol. CDP-diacylglycerol synthetase (n-C14:1) (EC 2.7.7.41), encoded by g.31510.CDS.824. MetaNetX MNXR68649.
- CDP-1,2-ditetradec-7-enoylglycerol + Water → CMP + 2 proton + 1,2-ditetradec-7-enoyl-sn-glycerol 3-phosphate in the cytosol. CDP-Diacylglycerol pyrophostatase (n-C14:1) (EC 3.6.1.26), encoded by g.31510.CDS.3132. MetaNetX MNXR68490.
- CDP-1,2-ditetradec-7-enoylglycerol + Glycerol 3-phosphate → CMP + proton + Phosphatidylglycerophosphate (ditetradec-7-enoyl, n-C14:1) in the cytosol. Phosphatidylglycerol synthase (n-C14:1) (EC 2.7.8.5), encoded by g.31510.CDS.1639. MetaNetX MNXR69694.
- Water + Phosphatidylglycerophosphate (ditetradec-7-enoyl, n-C14:1) → Phosphatidylglycerol (ditetradec-7-enoyl, n-C14:1) + hydrogenphosphate in the cytosol. phosphatidylglycerol phosphate phosphatase (n-C14:1) (EC 3.1.3.27), encoded by g.31510.CDS.2186. MetaNetX MNXR94244.
- CDP-1,2-ditetradec-7-enoylglycerol + L-serine → CMP + proton + phosphatidylserine (ditetradec-7-enoyl, n-C14:1) in the cytosol. Phosphatidylserine syntase (n-C14:1) (EC 2.7.8.8), encoded by g.31510.CDS.3940. MetaNetX MNXR69814.
- proton + phosphatidylserine (ditetradec-7-enoyl, n-C14:1) → Carbon dioxide + phosphatidylethanolamine (ditetradec-7-enoyl, n-C14:1) in the cytosol. Phosphatidylserine decarboxylase (n-C14:1) (EC 4.1.1.65), encoded by g.31510.CDS.769. MetaNetX MNXR94266.
- 1-tetradec-7-enoyl-sn-glycerol 3-phosphate + Water → Glycerol 3-phosphate + proton + tetradecenoate (n-C14:1) in the cytosol. Lysophospholipase L1 (2-acylglycerophosphotidate, n-C14:1) (EC 3.1.1.5), encoded by g.31510.CDS.1329. MetaNetX MNXR69333.
- Glycerol 3-phosphate + Palmitoyl-ACP (n-C16:0ACP) → 1-hexadecanoyl-sn-glycerol 3-phosphate + acyl carrier protein in the cytosol. glycerol-3-phosphate acyltransferase (C16:0) (EC 2.3.1.15), encoded by g.31510.CDS.1249 or (g.31510.CDS.2467 and g.31510.CDS.3775). MetaNetX MNXR69067.
- 1-hexadecanoyl-sn-glycerol 3-phosphate + Palmitoyl-CoA (n-C16:0CoA) → Coenzyme A + 1,2-dihexadecanoyl-sn-glycerol 3-phosphate in the cytosol. palmitoyl-1-acylglycerol-3-phosphate O-acyltransferase (EC 2.3.1.51), encoded by g.31510.CDS.1277 or g.31510.CDS.3400. MetaNetX MNXR94332.
- CTP + proton + 1,2-dihexadecanoyl-sn-glycerol 3-phosphate → CDP-1,2-dihexadecanoylglycerol + Diphosphate in the cytosol. CDP-diacylglycerol synthetase (n-C16:0) (EC 2.7.7.41), encoded by g.31510.CDS.824. MetaNetX MNXR82153.
- CDP-1,2-dihexadecanoylglycerol + Water → CMP + 2 proton + 1,2-dihexadecanoyl-sn-glycerol 3-phosphate in the cytosol. CDP-Diacylglycerol pyrophostatase (n-C16:0) (EC 3.6.1.26), encoded by g.31510.CDS.3132. MetaNetX MNXR81885.
- CDP-1,2-dihexadecanoylglycerol + Glycerol 3-phosphate → CMP + proton + Phosphatidylglycerophosphate (dihexadecanoyl, n-C16:0) in the cytosol. Phosphatidylglycerol synthase (n-C16:0) (EC 2.7.8.5), encoded by g.31510.CDS.1639. MetaNetX MNXR69695.
- Water + Phosphatidylglycerophosphate (dihexadecanoyl, n-C16:0) → Phosphatidylglycerol (dihexadecanoyl, n-C16:0) + hydrogenphosphate in the cytosol. phosphatidylglycerol phosphate phosphatase (n-C16:0) (EC 3.1.3.27), encoded by g.31510.CDS.2186. MetaNetX MNXR69683.
- CDP-1,2-dihexadecanoylglycerol + L-serine → CMP + proton + phosphatidylserine (dihexadecanoyl, n-C16:0) in the cytosol. Phosphatidylserine syntase (n-C16:0) (EC 2.7.8.8), encoded by g.31510.CDS.3940. MetaNetX MNXR69815.
- proton + phosphatidylserine (dihexadecanoyl, n-C16:0) → Carbon dioxide + phosphatidylethanolamine (dihexadecanoyl, n-C16:0) in the cytosol. Phosphatidylserine decarboxylase (n-C16:0) (EC 4.1.1.65), encoded by g.31510.CDS.769. MetaNetX MNXR69804.
- 1-hexadecanoyl-sn-glycerol 3-phosphate + Palmitoyl-ACP (n-C16:0ACP) → acyl carrier protein + 1,2-dihexadecanoyl-sn-glycerol 3-phosphate in the cytosol. 1-hexadecanoyl-sn-glycerol 3-phosphate O-acyltransferase (n-C16:0) (EC 2.3.1.51), encoded by g.31510.CDS.1277 or g.31510.CDS.3400. MetaNetX MNXR81583.
- 1-hexadecanoyl-sn-glycerol 3-phosphate + Water → Glycerol 3-phosphate + proton + Hexadecanoate (n-C16:0) in the cytosol. Lysophospholipase L1 (2-acylglycerophosphotidate, n-C16:0) (EC 3.1.1.5), encoded by g.31510.CDS.1329. MetaNetX MNXR69334.
- Glycerol 3-phosphate + cis-hexadec-9-enoyl-[acyl-carrier protein] (n-C16:1) → 1-hexadec-9-enoyl-sn-glycerol 3-phosphate + acyl carrier protein in the cytosol. glycerol-3-phosphate acyltransferase (C16:1) (EC 2.3.1.15), encoded by g.31510.CDS.1249 or (g.31510.CDS.3775 and g.31510.CDS.2467). MetaNetX MNXR82925.
- 1-hexadec-9-enoyl-sn-glycerol 3-phosphate + cis-hexadec-9-enoyl-[acyl-carrier protein] (n-C16:1) → acyl carrier protein + 1,2-dihexadec-9-enoyl-sn-glycerol 3-phosphate in the cytosol. 1-hexadec-7-enoyl-sn-glycerol 3-phosphate O-acyltransferase (n-C16:1) (EC 2.3.1.51), encoded by g.31510.CDS.3400 or g.31510.CDS.1277. MetaNetX MNXR81585.
- CTP + proton + 1,2-dihexadec-9-enoyl-sn-glycerol 3-phosphate → CDP-1,2-dihexadec-9-enoylglycerol + Diphosphate in the cytosol. CDP-diacylglycerol synthetase (n-C16:1) (EC 2.7.7.41), encoded by g.31510.CDS.824. MetaNetX MNXR68652.
- CDP-1,2-dihexadec-9-enoylglycerol + Water → CMP + 2 proton + 1,2-dihexadec-9-enoyl-sn-glycerol 3-phosphate in the cytosol. CDP-Diacylglycerol pyrophostatase (n-C16:1) (EC 3.6.1.26), encoded by g.31510.CDS.3132. MetaNetX MNXR68493.
- CDP-1,2-dihexadec-9-enoylglycerol + Glycerol 3-phosphate → CMP + proton + Phosphatidylglycerophosphate (dihexadec-9-enoyl, n-C16:1) in the cytosol. Phosphatidylglycerol synthase (n-C16:1) (EC 2.7.8.5), encoded by g.31510.CDS.1639. MetaNetX MNXR69697.
- Water + Phosphatidylglycerophosphate (dihexadec-9-enoyl, n-C16:1) → Phosphatidylglycerol (dihexadec-9-enoyl, n-C16:1) + hydrogenphosphate in the cytosol. phosphatidylglycerol phosphate phosphatase (n-C16:1) (EC 3.1.3.27), encoded by g.31510.CDS.2186. MetaNetX MNXR69685.
- CDP-1,2-dihexadec-9-enoylglycerol + L-serine → CMP + proton + phosphatidylserine (dihexadec-9-enoyl, n-C16:1) in the cytosol. Phosphatidylserine syntase (n-C16:1) (EC 2.7.8.8), encoded by g.31510.CDS.3940. MetaNetX MNXR69816.
- proton + phosphatidylserine (dihexadec-9-enoyl, n-C16:1) → Carbon dioxide + phosphatidylethanolamine (dihexadec-9enoyl, n-C16:1) in the cytosol. Phosphatidylserine decarboxylase (n-C16:1) (EC 4.1.1.65), encoded by g.31510.CDS.769. MetaNetX MNXR84036.
- 1-hexadec-9-enoyl-sn-glycerol 3-phosphate + Water → Glycerol 3-phosphate + proton + Hexadecenoate (n-C16:1) in the cytosol. Lysophospholipase L1 (2-acylglycerophosphotidate, n-C16:1) (EC 3.1.1.5), encoded by g.31510.CDS.1329. MetaNetX MNXR80380.
- Glycerol 3-phosphate + Octadecanoyl-ACP (n-C18:0ACP) → 1-octadecanoyl-sn-glycerol 3-phosphate + acyl carrier protein in the cytosol. glycerol-3-phosphate acyltransferase (C18:0) (EC 2.3.1.15), encoded by g.31510.CDS.1249 or (g.31510.CDS.3775 and g.31510.CDS.2467). MetaNetX MNXR82926.
- 1-octadecanoyl-sn-glycerol 3-phosphate + Stearoyl-CoA (n-C18:0CoA) → Coenzyme A + 1,2-dioctadecanoyl-sn-glycerol 3-phosphate in the cytosol. stearoyl-1-acylglycerol-3-phosphate O-acyltransferase (EC 2.3.1.51), encoded by g.31510.CDS.3400 or g.31510.CDS.1277. MetaNetX MNXR94334.
- CTP + proton + 1,2-dioctadecanoyl-sn-glycerol 3-phosphate → CDP-1,2-dioctadecanoylglycerol + Diphosphate in the cytosol. CDP-diacylglycerol synthetase (n-C18:0) (EC 2.7.7.41), encoded by g.31510.CDS.824. MetaNetX MNXR82154.
- CDP-1,2-dioctadecanoylglycerol + Water → CMP + 2 proton + 1,2-dioctadecanoyl-sn-glycerol 3-phosphate in the cytosol. CDP-Diacylglycerol pyrophostatase (n-C18:0) (EC 3.6.1.26), encoded by g.31510.CDS.3132. MetaNetX MNXR81886.
- CDP-1,2-dioctadecanoylglycerol + Glycerol 3-phosphate → CMP + proton + Phosphatidylglycerophosphate (dioctadecanoyl, n-C18:0) in the cytosol. Phosphatidylglycerol synthase (n-C18:0) (EC 2.7.8.5), encoded by g.31510.CDS.1639. MetaNetX MNXR69698.
- Water + Phosphatidylglycerophosphate (dioctadecanoyl, n-C18:0) → Phosphatidylglycerol (dioctadecanoyl, n-C18:0) + hydrogenphosphate in the cytosol. phosphatidylglycerol phosphate phosphatase (n-C18:0) (EC 3.1.3.27), encoded by g.31510.CDS.2186. MetaNetX MNXR69686.
- CDP-1,2-dioctadecanoylglycerol + L-serine → CMP + proton + phosphatidylserine (dioctadecanoyl, n-C18:0) in the cytosol. Phosphatidylserine syntase (n-C18:0) (EC 2.7.8.8), encoded by g.31510.CDS.3940. MetaNetX MNXR69817.
- proton + phosphatidylserine (dioctadecanoyl, n-C18:0) → Carbon dioxide + phosphatidylethanolamine (dioctadecanoyl, n-C18:0) in the cytosol. Phosphatidylserine decarboxylase (n-C18:0) (EC 4.1.1.65), encoded by g.31510.CDS.769. MetaNetX MNXR69806.
- 1-octadecanoyl-sn-glycerol 3-phosphate + Octadecanoyl-ACP (n-C18:0ACP) → acyl carrier protein + 1,2-dioctadecanoyl-sn-glycerol 3-phosphate in the cytosol. 1-octadecanoyl-sn-glycerol 3-phosphate O-acyltransferase (n-C18:0) (EC 2.3.1.51), encoded by g.31510.CDS.1277 or g.31510.CDS.3400. MetaNetX MNXR81586.
- 1-octadecanoyl-sn-glycerol 3-phosphate + Water → Glycerol 3-phosphate + proton + octadecanoate (n-C18:0) in the cytosol. Lysophospholipase L1 (2-acylglycerophosphotidate, n-C18:0) (EC 3.1.1.5), encoded by g.31510.CDS.1329. MetaNetX MNXR69336.
- Glycerol 3-phosphate + cis-octadec-11-enoyl-[acyl-carrier protein] (n-C18:1) → 1-octadec-11-enoyl-sn-glycerol 3-phosphate + acyl carrier protein in the cytosol. glycerol-3-phosphate acyltransferase (C18:1) (EC 2.3.1.15), encoded by g.31510.CDS.1249 or (g.31510.CDS.3775 and g.31510.CDS.2467). MetaNetX MNXR82928.
- 1-octadec-11-enoyl-sn-glycerol 3-phosphate + cis-octadec-11-enoyl-[acyl-carrier protein] (n-C18:1) → acyl carrier protein + 1,2-dioctadec-11-enoyl-sn-glycerol 3-phosphate in the cytosol. 1-octadec-7-enoyl-sn-glycerol 3-phosphate O-acyltransferase (n-C18:1) (EC 2.3.1.51), encoded by g.31510.CDS.1277 or g.31510.CDS.3400. MetaNetX MNXR81588.
- CTP + proton + 1,2-dioctadec-11-enoyl-sn-glycerol 3-phosphate → CDP-1,2-dioctadec-11-enoylglycerol + Diphosphate in the cytosol. CDP-diacylglycerol synthetase (n-C18:1) (EC 2.7.7.41), encoded by g.31510.CDS.824. MetaNetX MNXR68654.
- CDP-1,2-dioctadec-11-enoylglycerol + Water → CMP + 2 proton + 1,2-dioctadec-11-enoyl-sn-glycerol 3-phosphate in the cytosol. CDP-Diacylglycerol pyrophostatase (n-C18:1) (EC 3.6.1.26), encoded by g.31510.CDS.3132. MetaNetX MNXR68495.
- CDP-1,2-dioctadec-11-enoylglycerol + Glycerol 3-phosphate → CMP + proton + Phosphatidylglycerophosphate (dioctadec-11-enoyl, n-C18:1) in the cytosol. Phosphatidylglycerol synthase (n-C18:1) (EC 2.7.8.5), encoded by g.31510.CDS.1639. MetaNetX MNXR69699.
- Water + Phosphatidylglycerophosphate (dioctadec-11-enoyl, n-C18:1) → Phosphatidylglycerol (dioctadec-11-enoyl, n-C18:1) + hydrogenphosphate in the cytosol. phosphatidylglycerol phosphate phosphatase (n-C18:1) (EC 3.1.3.27), encoded by g.31510.CDS.2186. MetaNetX MNXR69687.
- CDP-1,2-dioctadec-11-enoylglycerol + L-serine → CMP + proton + phosphatidylserine (dioctadec-11-enoyl, n-C18:1) in the cytosol. Phosphatidylserine syntase (n-C18:1) (EC 2.7.8.8), encoded by g.31510.CDS.3940. MetaNetX MNXR69818.
- proton + phosphatidylserine (dioctadec-11-enoyl, n-C18:1) → Carbon dioxide + phosphatidylethanolamine (dioctadec-11-enoyl, n-C18:1) in the cytosol. Phosphatidylserine decarboxylase (n-C18:1) (EC 4.1.1.65), encoded by g.31510.CDS.769. MetaNetX MNXR69807.
- 1-octadec-11-enoyl-sn-glycerol 3-phosphate + Water → Glycerol 3-phosphate + proton + octadecenoate (n-C18:1) in the cytosol. Lysophospholipase L1 (2-acylglycerophosphotidate, n-C18:1) (EC 3.1.1.5), encoded by g.31510.CDS.1329. MetaNetX MNXR69337.
- fa4coa,Anteiso-C15:0 CoA Anteisopentadecanoyl-CoA + Glycerol 3-phosphate + proton → 1-anteisopentadecanoyl-sn-glycerol 3-phosphate (12-methyl-tetradecanoyl, anteiso-C15) + Coenzyme A in the cytosol. anteisopentadecanoyl-glycerol-3-phosphate O-acyltransferase (EC 2.3.1.15), encoded by g.31510.CDS.1249 or (g.31510.CDS.3775 and g.31510.CDS.2467). MetaNetX MNXR28666.
- 1-anteisopentadecanoyl-sn-glycerol 3-phosphate (12-methyl-tetradecanoyl, anteiso-C15) + fa4coa,Anteiso-C15:0 CoA Anteisopentadecanoyl-CoA → Coenzyme A + proton + 1,2-dianteisopentadecanoyl-sn-glycerol 3-phosphate (12-methyl-tetradecanoyl, anteiso-C15) in the cytosol. anteisopentadecanoyl-1-acylglycerol-3-phosphate O-acyltransferase (EC 2.3.1.51), encoded by g.31510.CDS.3400 or g.31510.CDS.1277. MetaNetX MNXR28675.
- CTP + proton + 1,2-dianteisopentadecanoyl-sn-glycerol 3-phosphate (12-methyl-tetradecanoyl, anteiso-C15) → CDP-1,2-dianteisopentadecanoylglycerol (12-methyl-tetradecanoyl, anteiso-C15) + Diphosphate in the cytosol. anteisopentadecanoyl-phosphatidate cytidylyltransferase (EC 2.7.7.41), encoded by g.31510.CDS.824. MetaNetX MNXR80505.
- CDP-1,2-dianteisopentadecanoylglycerol (12-methyl-tetradecanoyl, anteiso-C15) + Glycerol 3-phosphate → CMP + proton + Phosphatidylglycerophosphate (12-methyl-tetradecanoyl, anteiso-C15) in the cytosol. anteisopentadecanoyl-CDPdiacylglycerolsn-glycerol-3-phosphate 3-phosphatidyltransferase (EC 2.7.8.5), encoded by g.31510.CDS.1639. MetaNetX MNXR28720.
- Water + Phosphatidylglycerophosphate (12-methyl-tetradecanoyl, anteiso-C15) → Phosphatidylglycerol (12-methyl-tetradecanoyl, anteiso-C15) + hydrogenphosphate in the cytosol. anteisopentadecanoyl-Phosphatidylglycerophosphate phosphohydrolase (EC 3.1.3.27), encoded by g.31510.CDS.2186. MetaNetX MNXR28726.
- CDP-1,2-dianteisopentadecanoylglycerol (12-methyl-tetradecanoyl, anteiso-C15) + L-serine → CMP + proton + Phosphatidylserine (12-methyl-tetradecanoyl, anteiso-C15) in the cytosol. anteisopentadecanoyl-CDPdiacylglycerol-serine O-phosphatidyltransferase (EC 2.7.8.8), encoded by g.31510.CDS.3940. MetaNetX MNXR28687.
- proton + Phosphatidylserine (12-methyl-tetradecanoyl, anteiso-C15) → Carbon dioxide + Phosphatidylethanolamine (12-methyl-tetradecanoyl, anteiso-C15) in the cytosol. anteisopentadecanoyl-phosphatidylserine decarboxylase (EC 4.1.1.65), encoded by g.31510.CDS.769. MetaNetX MNXR28693.
- fa12coa,Anteiso-C17:0 CoA Anteisoheptadecanoyl-CoA + Glycerol 3-phosphate → 1-anteisoheptadecanoyl-sn-glycerol 3-phosphate (14-methyl-hexadecanoyl, anteiso-C17) + Coenzyme A in the cytosol. anteisoheptadecanoyl-glycerol-3-phosphate O-acyltransferase (EC 2.3.1.15), encoded by g.31510.CDS.1249 or (g.31510.CDS.2467 and g.31510.CDS.3775). MetaNetX MNXR28663.
- 1-anteisoheptadecanoyl-sn-glycerol 3-phosphate (14-methyl-hexadecanoyl, anteiso-C17) + fa12coa,Anteiso-C17:0 CoA Anteisoheptadecanoyl-CoA → Coenzyme A + 1,2-dianteisoheptadecanoyl-sn-glycerol 3-phosphate (14-methyl-hexadecanoyl, anteiso-C17) in the cytosol. anteisoheptadecanoyl-1-acylglycerol-3-phosphate O-acyltransferase (EC 2.3.1.51), encoded by g.31510.CDS.1277 or g.31510.CDS.3400. MetaNetX MNXR28671.
- CTP + proton + 1,2-dianteisoheptadecanoyl-sn-glycerol 3-phosphate (14-methyl-hexadecanoyl, anteiso-C17) → CDP-1,2-dianteisoheptadecanoylglycerol (14-methyl-hexadecanoyl, anteiso-C17) + Diphosphate in the cytosol. anteisoheptadecanoyl-phosphatidate cytidylyltransferase (EC 2.7.7.41), encoded by g.31510.CDS.824. MetaNetX MNXR80502.

Subsystem: Glycerophospholipid metabolism